Cell Envelope Biosynthesis in Ruminococcus callidus ATCC 27760
Subsystem of EMBL GEMs Ruminococcus callidus ATCC 27760, a genome-scale metabolic model of Ruminococcus callidus ATCC 27760. It holds 115 reactions and 33 genes.
The model file names no subsystems; reactions are grouped by the subsystem or pathway that their identifiers have in BiGG, VMH, KEGG or MetaCyc, so a group may be only a fragment of its pathway.

reaction | equation | compartment | EC | gene rule | PMID
3-oxoacyl-[acyl-carrier-protein] reductase (n-C4:0) | Acetoacetyl-ACP + H+ + NADPH <=> (3R)-3-Hydroxyacyl-[acyl-carrier protein] + NADP+ | cytosol | 1.1.1.100 | ymfI or fabG | -
3-hydroxyacyl-[acyl-carrier-protein] dehydratase (n-C4:0) | (3R)-3-Hydroxyacyl-[acyl-carrier protein] => But-2-enoyl-[acyl-carrier protein] + H2O | cytosol | 4.2.1.58 | fabZ | -
Enoyl-[acyl-carrier-protein] reductase (NADH) (n-C4:0) | But-2-enoyl-[acyl-carrier protein] + H+ + NADH => Butyryl-ACP (n-C4:0ACP) + NAD+ | cytosol | 2.3.1.- | WP_021683714.1 | -
3-oxoacyl-[acyl-carrier-protein] synthase (n-C6:0) | Butyryl-ACP (n-C4:0ACP) + H+ + Malonyl-[acyl-carrier protein] => 3-Oxohexanoyl-[acyl-carrier protein] + Acyl carrier protein + CO2 | cytosol | 2.3.1.86 | fabF or ACPB69_RS01060 | -
3-oxoacyl-[acyl-carrier-protein] reductase (n-C6:0) | 3-Oxohexanoyl-[acyl-carrier protein] + H+ + NADPH <=> (R)-3-Hydroxyhexanoyl-[acyl-carrier protein] + NADP+ | cytosol | 2.3.1.86 | ymfI or fabG | -
3-hydroxyacyl-[acyl-carrier-protein] dehydratase (n-C6:0) | (R)-3-Hydroxyhexanoyl-[acyl-carrier protein] => H2O + Trans-Hex-2-enoyl-[acyl-carrier protein] | cytosol | 4.2.1.59 | fabZ | -
Enoyl-[acyl-carrier-protein] reductase (NADH) (n-C6:0) | H+ + NADH + Trans-Hex-2-enoyl-[acyl-carrier protein] => Hexanoyl-ACP (n-C6:0ACP) + NAD+ | cytosol | 2.3.1.- | WP_021683714.1 | -
3-oxoacyl-[acyl-carrier-protein] synthase (n-C8:0) | H+ + Hexanoyl-ACP (n-C6:0ACP) + Malonyl-[acyl-carrier protein] => 3-Oxooctanoyl-[acyl-carrier protein] + Acyl carrier protein + CO2 | cytosol | 2.3.1.86 | fabF or ACPB69_RS01060 | -
3-oxoacyl-[acyl-carrier-protein] reductase (n-C8:0) | 3-Oxooctanoyl-[acyl-carrier protein] + H+ + NADPH <=> (R)-3-Hydroxyoctanoyl-[acyl-carrier protein] + NADP+ | cytosol | 2.3.1.86 | ymfI or fabG | -
3-hydroxyacyl-[acyl-carrier-protein] dehydratase (n-C8:0) | (R)-3-Hydroxyoctanoyl-[acyl-carrier protein] => H2O + Trans-Oct-2-enoyl-[acyl-carrier protein] | cytosol | 4.2.1.59 | fabZ | -
Enoyl-[acyl-carrier-protein] reductase (NADH) (n-C8:0) | H+ + NADH + Trans-Oct-2-enoyl-[acyl-carrier protein] => NAD+ + Octanoyl-ACP (n-C8:0ACP) | cytosol | 2.3.1.- | WP_021683714.1 | -
3-oxoacyl-[acyl-carrier-protein] synthase (n-C10:0) | H+ + Malonyl-[acyl-carrier protein] + Octanoyl-ACP (n-C8:0ACP) => 3-Oxodecanoyl-[acyl-carrier protein] + Acyl carrier protein + CO2 | cytosol | 2.3.1.86 | fabF or ACPB69_RS01060 | -
3-oxoacyl-[acyl-carrier-protein] reductase (n-C10:0) | 3-Oxodecanoyl-[acyl-carrier protein] + H+ + NADPH <=> (R)-3-Hydroxydecanoyl-[acyl-carrier protein] + NADP+ | cytosol | 2.3.1.86 | ymfI or fabG | -
3-hydroxyacyl-[acyl-carrier-protein] dehydratase (n-C10:0) | (R)-3-Hydroxydecanoyl-[acyl-carrier protein] => H2O + Trans-Dec-2-enoyl-[acyl-carrier protein] | cytosol | 4.2.1.59 | fabZ | -
Enoyl-[acyl-carrier-protein] reductase (NADH) (n-C10:0) | H+ + NADH + Trans-Dec-2-enoyl-[acyl-carrier protein] => Decanoyl-ACP (n-C10:0ACP) + NAD+ | cytosol | 2.3.1.- | WP_021683714.1 | -
3-oxoacyl-[acyl-carrier-protein] synthase (n-C12:0) | Decanoyl-ACP (n-C10:0ACP) + H+ + Malonyl-[acyl-carrier protein] => 3-Oxododecanoyl-[acyl-carrier protein] + Acyl carrier protein + CO2 | cytosol | 2.3.1.86 | fabF or ACPB69_RS01060 | -
3-oxoacyl-[acyl-carrier-protein] reductase (n-C12:0) | 3-Oxododecanoyl-[acyl-carrier protein] + H+ + NADPH <=> (R)-3-Hydroxydodecanoyl-[acyl-carrier protein] + NADP+ | cytosol | 2.3.1.86 | ymfI or fabG | -
3-hydroxyacyl-[acyl-carrier-protein] dehydratase (n-C12:0) | (R)-3-Hydroxydodecanoyl-[acyl-carrier protein] => H2O + Trans-Dodec-2-enoyl-[acyl-carrier protein] | cytosol | 4.2.1.59 | fabZ | -
Enoyl-[acyl-carrier-protein] reductase (NADH) (n-C12:0) | H+ + NADH + Trans-Dodec-2-enoyl-[acyl-carrier protein] => Dodecanoyl-ACP (n-C12:0ACP) + NAD+ | cytosol | 2.3.1.- | WP_021683714.1 | -
3-oxoacyl-[acyl-carrier-protein] synthase (n-C14:0) | Dodecanoyl-ACP (n-C12:0ACP) + H+ + Malonyl-[acyl-carrier protein] => 3-Oxotetradecanoyl-[acyl-carrier protein] + Acyl carrier protein + CO2 | cytosol | 2.3.1.86 | fabF or ACPB69_RS01060 | -
3-oxoacyl-[acyl-carrier-protein] reductase (n-C14:0) | 3-Oxotetradecanoyl-[acyl-carrier protein] + H+ + NADPH <=> (R)-3-Hydroxytetradecanoyl-[acyl-carrier protein] + NADP+ | cytosol | 2.3.1.86 | ymfI or fabG | -
3-hydroxyacyl-[acyl-carrier-protein] dehydratase (n-C14:0) | (R)-3-Hydroxytetradecanoyl-[acyl-carrier protein] => H2O + Trans-Tetradec-2-enoyl-[acyl-carrier protein] | cytosol | 4.2.1.59 | fabZ | -
Enoyl-[acyl-carrier-protein] reductase (NADH) (n-C14:0) | H+ + NADH + Trans-Tetradec-2-enoyl-[acyl-carrier protein] => Myristoyl-ACP (n-C14:0ACP) + NAD+ | cytosol | 2.3.1.- | WP_021683714.1 | -
3-oxoacyl-[acyl-carrier-protein] synthase (n-C16:0) | H+ + Malonyl-[acyl-carrier protein] + Myristoyl-ACP (n-C14:0ACP) => 3-Oxohexadecanoyl-[acyl-carrier protein] + Acyl carrier protein + CO2 | cytosol | 2.3.1.86 | fabF or ACPB69_RS01060 | -
3-oxoacyl-[acyl-carrier-protein] reductase (n-C16:0) | 3-Oxohexadecanoyl-[acyl-carrier protein] + H+ + NADPH <=> R-3-hydroxypalmitoyl-[acyl-carrier protein] + NADP+ | cytosol | 2.3.1.86 | ymfI or fabG | -
3-hydroxyacyl-[acyl-carrier-protein] dehydratase (n-C16:0) | R-3-hydroxypalmitoyl-[acyl-carrier protein] => H2O + Trans-Hexadec-2-enoyl-[acyl-carrier protein] | cytosol | 4.2.1.59 | fabZ | -
Enoyl-[acyl-carrier-protein] reductase (NADH) (n-C16:0) | H+ + NADH + Trans-Hexadec-2-enoyl-[acyl-carrier protein] => NAD+ + Palmitoyl-ACP (n-C16:0ACP) | cytosol | 1.3.1.9 | WP_021683714.1 | -
3-oxoacyl-[acyl-carrier-protein] synthase (n-C18:0) | H+ + Malonyl-[acyl-carrier protein] + Palmitoyl-ACP (n-C16:0ACP) => 3-Oxooctadecanoyl-[acyl-carrier protein] + Acyl carrier protein + CO2 | cytosol | 2.3.1.41 | fabF or ACPB69_RS01060 | -
3-oxoacyl-[acyl-carrier-protein] reductase (n-C18:0) | 3-Oxooctadecanoyl-[acyl-carrier protein] + H+ + NADPH <=> (R)-3-Hydroxyoctadecanoyl-[acyl-carrier protein] + NADP+ | cytosol | 1.1.1.100 | ymfI or fabG | -
3-hydroxyacyl-[acyl-carrier-protein] dehydratase (n-C18:0) | (R)-3-Hydroxyoctadecanoyl-[acyl-carrier protein] => H2O + Trans-octadec-2-enoyl-[acyl-carrier protein] | cytosol | 4.2.1.61 | fabZ | -
Enoyl-[acyl-carrier-protein] reductase (NADH) (n-C18:0) | H+ + NADH + Trans-octadec-2-enoyl-[acyl-carrier protein] => NAD+ + Octadecanoyl-ACP (n-C18:0ACP) | cytosol | 1.3.1.9 | WP_021683714.1 | -
Acyl-[acyl-carrier-protein] synthetase (n-C14:0) | Acyl carrier protein + ATP + Tetradecanoate (n-C14:0) => AMP + Myristoyl-ACP (n-C14:0ACP) + Diphosphate | cytosol | 6.2.1.20 | - | -
Acyl-[acyl-carrier-protein] synthetase  (n-C14:1) | Acyl carrier protein + ATP + Tetradecenoate (n-C14:1) => AMP + Diphosphate + Cis-tetradec-7-enoyl-[acyl-carrier protein] (n-C14:1) | cytosol | 6.2.1.20 | - | -
3-oxoacyl-[acyl-carrier-protein] synthase (n-C16:1) | H+ + Malonyl-[acyl-carrier protein] + Cis-tetradec-7-enoyl-[acyl-carrier protein] (n-C14:1) => 3-oxo-cis-palm-9-eoyl-[acyl-carrier protein] + Acyl carrier protein + CO2 | cytosol | 2.3.1.41 | fabF or ACPB69_RS01060 | -
3-oxoacyl-[acyl-carrier-protein] reductase (n-C16:1) | 3-oxo-cis-palm-9-eoyl-[acyl-carrier protein] + H+ + NADPH => (R)-3-hydroxy-cis-palm-9-eoyl-[acyl-carrier protein] + NADP+ | cytosol | 1.1.1.100 | ymfI or fabG | -
3-hydroxyacyl-[acyl-carrier-protein] dehydratase (n-C16:1) | (R)-3-hydroxy-cis-palm-9-eoyl-[acyl-carrier protein] => H2O + Trans-3-cis-9-palmitoleoyl-[acyl-carrier protein] | cytosol | 4.2.1.61 | fabZ | -
Enoyl-[acyl-carrier-protein] reductase (NADH) (n-C16:1) | H+ + NADH + Trans-3-cis-9-palmitoleoyl-[acyl-carrier protein] => Cis-hexadec-9-enoyl-[acyl-carrier protein] (n-C16:1) + NAD+ | cytosol | 1.3.1.9 | WP_021683714.1 | -
3-oxoacyl-[acyl-carrier-protein] synthase (n-C18:1) | H+ + Cis-hexadec-9-enoyl-[acyl-carrier protein] (n-C16:1) + Malonyl-[acyl-carrier protein] => 3-oxo-cis-vacc-11-enoyl-[acyl-carrier protein] + Acyl carrier protein + CO2 | cytosol | 2.3.1.179 | fabF or ACPB69_RS01060 | -
3-oxoacyl-[acyl-carrier-protein] reductase (n-C18:1) | 3-oxo-cis-vacc-11-enoyl-[acyl-carrier protein] + H+ + NADPH => (R)-3-hydroxy-cis-vacc-11-enoyl-[acyl-carrier protein] + NADP+ | cytosol | 1.1.1.100 | ymfI or fabG | -
3-hydroxyacyl-[acyl-carrier-protein] dehydratase (n-C18:1) | (R)-3-hydroxy-cis-vacc-11-enoyl-[acyl-carrier protein] => H2O + Trans-3-cis-11-vacceoyl-[acyl-carrier protein] | cytosol | 4.2.1.61 | fabZ | -
Enoyl-[acyl-carrier-protein] reductase (NADH) (n-C18:1) | H+ + NADH + Trans-3-cis-11-vacceoyl-[acyl-carrier protein] => NAD+ + Cis-octadec-11-enoyl-[acyl-carrier protein] (n-C18:1) | cytosol | 1.3.1.9 | WP_021683714.1 | -
Acyl-[acyl-carrier-protein] synthetase  (n-C16:0) | Acyl carrier protein + ATP + Hexadecanoate (n-C16:0) => AMP + Palmitoyl-ACP (n-C16:0ACP) + Diphosphate | cytosol | 6.2.1.20 | - | -
Acyl-[acyl-carrier-protein] synthetase  (n-C16:1) | Acyl carrier protein + ATP + Hexadecenoate (n-C16:1) => AMP + Cis-hexadec-9-enoyl-[acyl-carrier protein] (n-C16:1) + Diphosphate | cytosol | - | - | -
Acyl-[acyl-carrier-protein] synthetase  (n-C18:1) | Acyl carrier protein + ATP + Octadecenoate (n-C18:1) => AMP + Cis-octadec-11-enoyl-[acyl-carrier protein] (n-C18:1) + Diphosphate | cytosol | - | - | -
Acyl-[acyl-carrier-protein] synthetase  (n-C18:0) | Acyl carrier protein + ATP + Octadecanoate (n-C18:0) => AMP + Octadecanoyl-ACP (n-C18:0ACP) + Diphosphate | cytosol | 6.2.1.20 | - | -
Acyl-[acyl-carrier-protein] synthetase  (n-C12:0) | Acyl carrier protein + ATP + Dodecanoate (n-C12:0) => AMP + Dodecanoyl-ACP (n-C12:0ACP) + Diphosphate | cytosol | 6.2.1. | - | -
Acyl-[acyl-carrier-protein] synthetase  (n-C10:0) | Acyl carrier protein + ATP + Decanoate (n-C10:0) => AMP + Decanoyl-ACP (n-C10:0ACP) + Diphosphate | cytosol | 6.2.1.20 | - | -
Trans-2-decenoyl-ACP isomerase | Trans-Dec-2-enoyl-[acyl-carrier protein] <=> Cis-dec-3-enoyl-[acyl-carrier protein] (n-C10:1) | cytosol | - | - | -
3-oxoacyl-[acyl-carrier-protein] synthase (n-C12:1) | Cis-dec-3-enoyl-[acyl-carrier protein] (n-C10:1) + H+ + Malonyl-[acyl-carrier protein] => 3-oxo-cis-dodec-5-enoyl-[acyl-carrier protein] + Acyl carrier protein + CO2 | cytosol | 2.3.1.41 | fabF or ACPB69_RS01060 | -
3-oxoacyl-[acyl-carrier-protein] reductase (n-C12:1) | 3-oxo-cis-dodec-5-enoyl-[acyl-carrier protein] + H+ + NADPH => (R)-3-hydroxy-cis-dodec-5-enoyl-[acyl-carrier protein] + NADP+ | cytosol | 1.1.1.100 | ymfI or fabG | -
3-hydroxyacyl-[acyl-carrier-protein] dehydratase (n-C12:1) | (R)-3-hydroxy-cis-dodec-5-enoyl-[acyl-carrier protein] => H2O + Trans-3-cis-5-dodecenoyl-[acyl-carrier protein] | cytosol | 4.2.1.61 | fabZ | -
Enoyl-[acyl-carrier-protein] reductase (NADH) (n-C12:1) | H+ + NADH + Trans-3-cis-5-dodecenoyl-[acyl-carrier protein] => Cis-dodec-5-enoyl-[acyl-carrier protein] (n-C12:1) + NAD+ | cytosol | 1.3.1.9 | WP_021683714.1 | -
3-oxoacyl-[acyl-carrier-protein] synthase (n-C14:1) | Cis-dodec-5-enoyl-[acyl-carrier protein] (n-C12:1) + H+ + Malonyl-[acyl-carrier protein] => 3-oxo-cis-myristol-7-eoyl-[acyl-carrier protein] + Acyl carrier protein + CO2 | cytosol | 2.3.1.41 | fabF or ACPB69_RS01060 | -
3-oxoacyl-[acyl-carrier-protein] reductase (n-C14:1) | 3-oxo-cis-myristol-7-eoyl-[acyl-carrier protein] + H+ + NADPH => (R)-3-hydroxy-cis-myristol-7-eoyl-[acyl-carrier protein] + NADP+ | cytosol | 1.1.1.100 | ymfI or fabG | -
3-hydroxyacyl-[acyl-carrier-protein] dehydratase (n-C14:1) | (R)-3-hydroxy-cis-myristol-7-eoyl-[acyl-carrier protein] => H2O + Trans-3-cis-7-myristoleoyl-[acyl-carrier protein] | cytosol | 4.2.1.61 | fabZ | -
Enoyl-[acyl-carrier-protein] reductase (NADH) (n-C14:1) | H+ + NADH + Trans-3-cis-7-myristoleoyl-[acyl-carrier protein] => NAD+ + Cis-tetradec-7-enoyl-[acyl-carrier protein] (n-C14:1) | cytosol | 1.3.1.9 | WP_021683714.1 | -
D-alanine-D-alanine ligase (reversible) | 2 D-Alanine + ATP <=> ADP + D-Alanyl-D-alanine + H+ + Phosphate | cytosol | 6.3.2.4 | ACPB69_RS10115 | -
UDP-N-acetylmuramoyl-L-alanyl-D-glutamyl-meso-2,6-diaminopimeloyl-D-alanyl-D-alanine synthetase | D-Alanyl-D-alanine + ATP + UDP-N-acetylmuramoyl-L-alanyl-D-gamma-glutamyl-meso-2,6-diaminopimelate => ADP + H+ + Phosphate + UDP-N-acetylmuramoyl-L-alanyl-D-glutamyl-meso-2,6-diaminopimeloyl-D-alanyl-D-alanine | cytosol | 6.3.2.10 | ACPB69_RS02165 | -
Phospho-N-acetylmuramoyl-pentapeptide-transferase (meso-2,6-diaminopimelate) | Undecaprenyl phosphate + UDP-N-acetylmuramoyl-L-alanyl-D-glutamyl-meso-2,6-diaminopimeloyl-D-alanyl-D-alanine => Undecaprenyl-diphospho-N-acetylmuramoyl-L-alanyl-D-glutamyl-meso-2,6-diaminopimeloyl-D-alanyl-D-alanine + UMP | cytosol | 2.7.8.13 | mraY | -
UDP-N-acetylglucosamine-N-acetylmuramyl-(pentapeptide)pyrophosphoryl-undecaprenol N-acetylglucosamine transferase | UDP-N-acetyl-D-glucosamine + Undecaprenyl-diphospho-N-acetylmuramoyl-L-alanyl-D-glutamyl-meso-2,6-diaminopimeloyl-D-alanyl-D-alanine => H+ + Undecaprenyl-diphospho-N-acetylmuramoyl-(N-acetylglucosamine)-L-ala-D-glu-meso-2,6-diaminopimeloyl-D-ala-D-ala + UDP | cytosol | 2.4.1.227 | murG | -
Fatty-acid-CoA ligase (decanoate transport via vectoral Co-A coupling) | ATP [cytosol] + CoA [cytosol] + Decanoate (n-C10:0) [periplasm] + H+ [periplasm] => AMP [cytosol] + Decanoyl-CoA (n-C10:0CoA) [cytosol] + H+ [cytosol] + Diphosphate [cytosol] | several | - | ACPB69_RS05405 | -
Fatty-acid-CoA thioesterase (decanoate) | Decanoyl-CoA (n-C10:0CoA) + H2O => CoA + Decanoate (n-C10:0) + H+ | cytosol | 3.1.2.2 | - | -
Fatty-acid-CoA ligase (dodecanoate transport via vectoral Co-A coupling) | ATP [cytosol] + CoA [cytosol] + Dodecanoate (n-C12:0) [periplasm] + H+ [periplasm] => AMP [cytosol] + Dodecanoyl-CoA (n-C12:0CoA) [cytosol] + H+ [cytosol] + Diphosphate [cytosol] | several | - | ACPB69_RS05405 | -
Fatty-acid-CoA thioesterase (dodecanoate) | Dodecanoyl-CoA (n-C12:0CoA) + H2O => CoA + Dodecanoate (n-C12:0) + H+ | cytosol | 3.1.2.2 | - | -
Fatty-acid-CoA ligase (tetradecanoate transport via vectoral Co-A coupling) | ATP [cytosol] + CoA [cytosol] + H+ [periplasm] + Tetradecanoate (n-C14:0) [periplasm] => AMP [cytosol] + H+ [cytosol] + Diphosphate [cytosol] + Tetradecanoyl-CoA (n-C14:0CoA) [cytosol] | several | - | ACPB69_RS05405 | -
Fatty-acid-CoA thioesterase (tetradecanoate) | H2O + Tetradecanoyl-CoA (n-C14:0CoA) => CoA + H+ + Tetradecanoate (n-C14:0) | cytosol | 3.1.2.2 | - | -
Fatty-acid-CoA ligase (tetradecenoate transport via vectoral Co-A coupling) | ATP [cytosol] + CoA [cytosol] + H+ [periplasm] + Tetradecenoate (n-C14:1) [periplasm] => AMP [cytosol] + H+ [cytosol] + Diphosphate [cytosol] + Tetradecenoyl-CoA (n-C14:1CoA) [cytosol] | several | - | ACPB69_RS05405 | -
Fatty-acid-CoA thioesterase (tetradecenoate) | H2O + Tetradecenoyl-CoA (n-C14:1CoA) => CoA + H+ + Tetradecenoate (n-C14:1) | cytosol | - | - | -
Fatty-acid-CoA ligase (hexadecanoate transport via vectoral Co-A coupling) | ATP [cytosol] + CoA [cytosol] + H+ [periplasm] + Hexadecanoate (n-C16:0) [periplasm] => AMP [cytosol] + H+ [cytosol] + Palmitoyl-CoA (n-C16:0CoA) [cytosol] + Diphosphate [cytosol] | several | - | ACPB69_RS05405 | -
Fatty-acid-CoA thioesterase (hexadecanoate) | H2O + Palmitoyl-CoA (n-C16:0CoA) => CoA + H+ + Hexadecanoate (n-C16:0) | cytosol | 3.1.2.22 | - | -
Fatty-acid-CoA ligase (hexadecenoate transport via vectoral Co-A coupling) | ATP [cytosol] + CoA [cytosol] + H+ [periplasm] + Hexadecenoate (n-C16:1) [periplasm] => AMP [cytosol] + H+ [cytosol] + Hexadecenoyl-CoA (n-C16:1CoA) [cytosol] + Diphosphate [cytosol] | several | - | ACPB69_RS05405 | -
Fatty-acid-CoA thioesterase (hexadecenoate) | H2O + Hexadecenoyl-CoA (n-C16:1CoA) => CoA + H+ + Hexadecenoate (n-C16:1) | cytosol | - | - | -
Fatty-acid-CoA ligase (octadecanoate transport via vectoral Co-A coupling) | ATP [cytosol] + CoA [cytosol] + H+ [periplasm] + Octadecanoate (n-C18:0) [periplasm] => AMP [cytosol] + H+ [cytosol] + Diphosphate [cytosol] + Stearoyl-CoA (n-C18:0CoA) [cytosol] | several | - | ACPB69_RS05405 | -
Fatty-acid-CoA thioesterase (octadecanoate) | H2O + Stearoyl-CoA (n-C18:0CoA) => CoA + H+ + Octadecanoate (n-C18:0) | cytosol | 3.1.2.2 | - | -
Fatty-acid-CoA ligase (octadecenoate transport via vectoral Co-A coupling) | ATP [cytosol] + CoA [cytosol] + H+ [periplasm] + Octadecenoate (n-C18:1) [periplasm] => AMP [cytosol] + H+ [cytosol] + Octadecenoyl-CoA (n-C18:1CoA) [cytosol] + Diphosphate [cytosol] | several | - | ACPB69_RS05405 | -
Fatty-acid-CoA thioesterase (octadecenoate) | H2O + Octadecenoyl-CoA (n-C18:1CoA) => CoA + H+ + Octadecenoate (n-C18:1) | cytosol | - | - | -
Fatty-acid-CoA ligase (hexanoate transport via vectoral Co-A coupling) | ATP [cytosol] + CoA [cytosol] + H+ [periplasm] + Hexanoate (n-C6:0) [periplasm] => AMP [cytosol] + H+ [cytosol] + Hexanoyl-CoA (n-C6:0CoA) [cytosol] + Diphosphate [cytosol] | several | - | ACPB69_RS05405 | -
Fatty-acid-CoA thioesterase (hexanoate) | H2O + Hexanoyl-CoA (n-C6:0CoA) => CoA + H+ + Hexanoate (n-C6:0) | cytosol | - | - | -
Fatty-acid-CoA ligase (octanoate transport via vectoral Co-A coupling) | ATP [cytosol] + CoA [cytosol] + H+ [periplasm] + Octanoate (n-C8:0) [periplasm] => AMP [cytosol] + H+ [cytosol] + Octanoyl-CoA (n-C8:0CoA) [cytosol] + Diphosphate [cytosol] | several | - | ACPB69_RS05405 | -
Fatty-acid-CoA thioesterase (octanoate) | H2O + Octanoyl-CoA (n-C8:0CoA) => CoA + H+ + Octanoate (n-C8:0) | cytosol | - | - | -
Glucosamine-1-phosphate N-acetyltransferase | Acetyl-CoA + D-Glucosamine 1-phosphate => N-Acetyl-D-glucosamine 1-phosphate + CoA + H+ | cytosol | 2.3.1.157 | glmU | -
UDP-N-acetylglucosamine diphosphorylase | N-Acetyl-D-glucosamine 1-phosphate + H+ + UTP => Diphosphate + UDP-N-acetyl-D-glucosamine | cytosol | 2.7.7.23 | glmU | -
UDP-N-acetylglucosamine 1-carboxyvinyltransferase | Phosphoenolpyruvate + UDP-N-acetyl-D-glucosamine => Phosphate + UDP-N-acetyl-3-O-(1-carboxyvinyl)-D-glucosamine | cytosol | 2.5.1.7 | murA or ACPB69_RS13530 | -
UDP-N-acetylenolpyruvoylglucosamine reductase | H+ + NADPH + UDP-N-acetyl-3-O-(1-carboxyvinyl)-D-glucosamine => NADP+ + UDP-N-acetylmuramate | cytosol | 1.3.1.98 | murB | -
UDP-N-acetylmuramoyl-L-alanine synthetase | L-Alanine + ATP + UDP-N-acetylmuramate => ADP + H+ + Phosphate + UDP-N-acetylmuramoyl-L-alanine | cytosol | 6.3.2.8 | murC | -
UDP-N-acetylmuramoyl-L-alanyl-D-glutamate synthetase | ATP + D-Glutamate + UDP-N-acetylmuramoyl-L-alanine => ADP + H+ + Phosphate + UDP-N-acetylmuramoyl-L-alanyl-D-glutamate | cytosol | 6.3.2.9 | murD | -
UDP-N-acetylmuramoyl-L-alanyl-D-glutamyl-meso-2,6-diaminopimelate synthetase | Meso-2,6-Diaminoheptanedioate + ATP + UDP-N-acetylmuramoyl-L-alanyl-D-glutamate => ADP + H+ + Phosphate + UDP-N-acetylmuramoyl-L-alanyl-D-gamma-glutamyl-meso-2,6-diaminopimelate | cytosol | 6.3.2.13 | ACPB69_RS02160 | -
Alpha-D-glucose cytidylyltransferase | CTP + D-Glucose 1-phosphate + H+ <=> Diphosphate + CDP-glucose | cytosol | 2.7.7.33 | - | -
CDP glucose 4 6 dehydratase | CDP-glucose => H2O + CDP-4-dehydro-6-deoxy-D-glucose | cytosol | 4.2.1.45 | - | -
CDP 4 dehydro 6 deoxyglucose reductase | H+ + NADH + CDP-4-dehydro-6-deoxy-D-glucose => H2O + NAD+ + CDP-4-dehydro-3-6-dideoxy-D-glucose | cytosol | - | - | -
CDP abequose synthase | H+ + NADH + CDP-4-dehydro-3-6-dideoxy-D-glucose => NAD+ + CDP-abequose | cytosol | - | - | -
Glucose-1-phosphate thymidylyltransferase | DTTP + D-Glucose 1-phosphate + H+ => DTDPglucose + Diphosphate | cytosol | 2.7.7.24 | ACPB69_RS01110 | -
DTDPglucose 4,6-dehydratase | DTDPglucose => DTDP-4-dehydro-6-deoxy-D-glucose + H2O | cytosol | 4.2.1.46 | ACPB69_RS14585 or rfbB or ACPB69_RS01115 | -
DTDP-4-dehydrorhamnose 3,5-epimerase | DTDP-4-dehydro-6-deoxy-D-glucose => DTDP-4-dehydro-6-deoxy-L-mannose | cytosol | 5.1.3.13 | - | -
DTDP-4-dehydrorhamnose reductase | DTDP-4-dehydro-6-deoxy-L-mannose + H+ + NADPH => DTDP-L-rhamnose + NADP+ | cytosol | 1.1.1.133 | - | -
Glutamine-fructose-6-phosphate transaminase | D-Fructose 6-phosphate + L-Glutamine => D-Glucosamine 6-phosphate + L-Glutamate | cytosol | 2.6.1.16 | glmS or ACPB69_RS11195 or glmS | -
Phosphoglucosamine mutase | D-Glucosamine 1-phosphate <=> D-Glucosamine 6-phosphate | cytosol | 5.4.2.10 | glmM | -
Glutamate racemase | D-Glutamate <=> L-Glutamate | cytosol | 5.1.1.3 | WP_040646487.1 | -
Murein D,D-carboxypeptidase (murein5p3p) (periplasm) | H2O + Two linked disacharide pentapeptide and tripeptide murein units (uncrosslinked, middle of chain) => D-Alanine + Two linked disacharide tetrapeptide and tripeptide murein units (uncrosslinked, middle of chain) | extracellular space | 3.4.16.4 | ACPB69_RS02370 or ACPB69_RS03055 | -
Murein polymerizing transglycosylase | 2 Undecaprenyl-diphospho-N-acetylmuramoyl-(N-acetylglucosamine)-L-ala-D-glu-meso-2,6-diaminopimeloyl-D-ala-D-ala => 2 H+ + Two linked disacharide pentapeptide murein units (uncrosslinked, middle of chain) + 2 Undecaprenyl diphosphate | extracellular space | - | WP_040647707.1 | -
Murein crosslinking transpeptidase 1A:(A2pm->D-ala) (periplasm) | Two linked disacharide pentapeptide murein units (uncrosslinked, middle of chain) => D-Alanine + Two disacharide linked murein units, pentapeptide crosslinked tetrapeptide (A2pm->D-ala) (middle of chain) | extracellular space | - | WP_040647707.1 | -
Murein D,D-carboxypeptidase (murein5px4p) (periplasm) | H2O + Two disacharide linked murein units, pentapeptide crosslinked tetrapeptide (A2pm->D-ala) (middle of chain) => D-Alanine + Two disacharide linked murein units, tetrapeptide corsslinked tetrapeptide (A2pm->D-ala) (middle of chain) | extracellular space | 3.4.16.4 | ACPB69_RS02370 or ACPB69_RS03055 | -
Murein crosslinking transpeptidase 1B:(A2pm->A2pm) (periplasm) | Two linked disacharide pentapeptide murein units (uncrosslinked, middle of chain) => D-Alanyl-D-alanine + Two disacharide linked murein units, pentapeptide corsslinked tripeptide (A2pm->A2pm) (middle of chain) | extracellular space | - | WP_040647707.1 | -
Murein D,D-carboxypeptidase (murein5p5p) (periplasm) | H2O + Two linked disacharide pentapeptide murein units (uncrosslinked, middle of chain) => D-Alanine + Two linked disacharide pentapeptide and tetrapeptide murein units (uncrosslinked, middle of chain) | extracellular space | 3.4.16.4 | ACPB69_RS02370 or ACPB69_RS03055 | -
Murein D,D-carboxypeptidase (murein5p4p) (periplasm) | H2O + Two linked disacharide pentapeptide and tetrapeptide murein units (uncrosslinked, middle of chain) => D-Alanine + Two linked disacharide tetrapeptide murein units (uncrosslinked, middle of chain) | extracellular space | 3.4.16.4 | ACPB69_RS02370 or ACPB69_RS03055 | -
Murein polymerizing transglycosylase 2 (three linked units) | Two linked disacharide pentapeptide murein units (uncrosslinked, middle of chain) + Undecaprenyl-diphospho-N-acetylmuramoyl-(N-acetylglucosamine)-L-ala-D-glu-meso-2,6-diaminopimeloyl-D-ala-D-ala => H+ + Three linked disacharide pentapeptide murein units (uncrosslinked, middle of chain) + Undecaprenyl diphosphate | extracellular space | - | WP_040647707.1 | -
Murein crosslinking transpeptidase 1A:(A2pm->D-ala) (periplasm) | Three linked disacharide pentapeptide murein units (uncrosslinked, middle of chain) => 2 D-Alanine + Three disacharide linked murein units (pentapeptide crosslinked tetrapeptide (A2pm->D-ala) tetrapeptide corsslinked tetrapeptide (A2pm->D-ala)) (middle of chain) | extracellular space | - | WP_040647707.1 | -
Murein D,D-carboxypeptidase (murein5px4px4p) (periplasm) | H2O + Three disacharide linked murein units (pentapeptide crosslinked tetrapeptide (A2pm->D-ala) tetrapeptide corsslinked tetrapeptide (A2pm->D-ala)) (middle of chain) => D-Alanine + Three disacharide linked murein units (tetrapeptide crosslinked tetrapeptide (A2pm->D-ala) & tetrapeptide corsslinked tetrapeptide (A2pm->D-ala)) (middle of chain) | extracellular space | 3.4.16.4 | ACPB69_RS02370 or ACPB69_RS03055 | -
Undecaprenyl-diphosphatase (periplasm) | H2O + Undecaprenyl diphosphate => H+ + Phosphate + Undecaprenyl phosphate | extracellular space | - | ACPB69_RS03885 | -
Undecaprenyl phosphate transport (external to cytoplasm) | Undecaprenyl phosphate [extracellular space] => Undecaprenyl phosphate [cytosol] | several | - | - | -
O-antigen Acetyl-Transferase | Acetyl-CoA + Undecaprenyl diphosphate galactose-rhamnose-mannose-abequose => CoA + Undecaprenyl diphosphate galactose-rhamnose-mannose-abequose-acetyl | cytosol | - | - | -
Undecaprenyl-diphosphatase | H2O + Undecaprenyl diphosphate => H+ + Phosphate + Undecaprenyl phosphate | cytosol | - | ACPB69_RS09955 or ACPB69_RS03885 | -
UDPglucose 6-dehydrogenase | H2O + 2 NAD+ + UDPglucose => 3 H+ + 2 NADH + UDP-D-glucuronate | cytosol | 1.1.1.22 | ACPB69_RS04200 | -
GDP-mannose phyrophosphatase | GDP-D-mannose + H2O => GMP + 2 H+ + D-Mannose 1-phosphate | cytosol | 3.6.1.21 | - | -
Mannose-1-phosphate guanylyltransferase (GDP) | GDP + H+ + D-Mannose 1-phosphate => GDP-D-mannose + Phosphate | cytosol | 2.7.7.22 | ACPB69_RS13995 | -

Genes: fabZ, ymfI, fabG, fabF, ACPB69_RS01060, ACPB69_RS10115, WP_021683714.1, ACPB69_RS05405, glmU, ACPB69_RS01110, glmS, ACPB69_RS11195, WP_040646487.1, ACPB69_RS13995, WP_040647707.1, ACPB69_RS02370, ACPB69_RS03055, mraY, glmM, ACPB69_RS14585, rfbB, ACPB69_RS01115, ACPB69_RS02160, murA, ACPB69_RS13530, murG, murD, murC, murB, ACPB69_RS09955, ACPB69_RS03885, ACPB69_RS04200, ACPB69_RS02165